Naphthalene degradation in Limosilactobacillus reuteri subsp. reuteri JCM 1112 = DSM 20016
Subsystem of Lactobacillus reuteri JCM 1112 (Tjmoutinho/Lactobacillus), a genome-scale metabolic model of Limosilactobacillus reuteri subsp. reuteri JCM 1112 = DSM 20016. It holds 7 reactions and 5 genes.
The model file names no subsystems; reactions are grouped by the subsystem or pathway that their identifiers have in BiGG, VMH, KEGG or MetaCyc, so a group may be only a fragment of its pathway.

reaction | equation | compartment | EC | gene rule | PMID
rxn04723 | H2O + NAD + 3-Methylsalicylaldehyde <-> NADH + 2 H+ + 3-Methylsalicylate | cytosol | 1.2.1.- | 557433_._4_._peg_._638 | -
(2-naphthyl)methanol:NAD+ oxidoreductase | NAD + (2-Naphthyl)methanol <-> NADH + H+ + 2-Naphthaldehyde | cytosol | 1.1.1.1 | 557433_._4_._peg_._1550 or 557433_._4_._peg_._1589 or 557433_._4_._peg_._1646 or 557433_._4_._peg_._328 | -
rxn04737 | H2O + NAD + 2-Naphthaldehyde <-> NADH + 2 H+ + 2-Naphthoic acid | cytosol | 1.2.1.- | 557433_._4_._peg_._638 | -
salicylaldehyde:NAD+ oxidoreductase | H2O + NAD + Salicylaldehyde <-> NADH + 2 H+ + SALC | cytosol | 1.2.1.-, 1.2.1.65 | 557433_._4_._peg_._638 | -
1-hydroxymethylnaphthalene:NAD+ oxidoreductase | NAD + 1-Naphthalenemethanol <-> NADH + H+ + 1-Naphthaldehyde | cytosol | 1.1.1.1 | 557433_._4_._peg_._1550 or 557433_._4_._peg_._1589 or 557433_._4_._peg_._1646 or 557433_._4_._peg_._328 | -
rxn04727 | H2O + NAD + 1-Naphthaldehyde <-> NADH + 2 H+ + 1-Naphthoic acid | cytosol | 1.2.1.- | 557433_._4_._peg_._638 | -
rxn04744 | H2O + NAD + 4-Hydroxymethylsalicylaldehyde <-> NADH + 2 H+ + 4-Hydroxymethylsalicylate | cytosol | 1.2.1.- | 557433_._4_._peg_._638 | -